SRR9205544.asm1 (Gibbons-Lab/2021_microbiome_course_data): Amino Acid Metabolism
Organism: an organism or community that the file does not name
33 reactions and 23 genes.
The model file names no subsystems; reactions are grouped by the subsystem or pathway that their identifiers have in BiGG, VMH, KEGG or MetaCyc, so a group may be only a fragment of its pathway.

1. 2-Acetolactate methylmutase (2ACLMM)
   (S)-2-Acetolactate => 2-Oxo-3-hydroxyisovalerate  (cytosol)
   Genes: k141_92_100

2. (R)-2,3-Dihydroxy-3-methylbutanoate:NADP+ oxidoreductase (KARA4)
   (R)-2,3-Dihydroxy-3-methylbutanoate + NADP+ <=> 2-Oxo-3-hydroxyisovalerate + H+ + NADPH  (cytosol)
   Genes: k141_92_100

3. 2 methylbutanal dehydrogenase acid forming (2MBALDH)
   2 methylbutyraldehyde + H2O + NAD+ <=> 2 methyl butanoic acid + 2 H+ + NADH  (cytosol)

4. Acetolactate synthase (ACLS_b), EC 2.2.1.6
   (S)-2-Acetolactate + Thiamine diphosphate <=> Hydroxy ethyl Thiamin diphosphate + Pyruvate  (cytosol)
   Genes: k141_92_96

5. O3-Acetyl-L-serine acetate-lyase (adding hydrogen sulfide) (ACSERHS)
   O-Acetyl-L-serine + Reduced thioredoxin + Thiosulfate => Acetate + L-Cysteine + Sulfite + Oxidized thioredoxin + H+  (cytosol)
   Genes: k141_104_66

6. Aspartate transaminase (ASPTA4)
   2-Oxoglutarate + L-Cysteine => L-Glutamate + Mercaptopyruvate  (cytosol)
   Genes: k141_51_186

7. L-alanine dehydrogenase (ALAD_L), EC 1.4.1.1
   L-Alanine + H2O + NAD+ => H+ + NADH + Ammonium + Pyruvate  (cytosol)
   Genes: k141_100_194
   Rhea 18405, 18406; KEGG R00396; MetaNetX MNXR95687

8. Aspartate-semialdehyde dehydrogenase (ASAD_1)
   4-Phospho-L-aspartate + NADPH + H+ <=> L-Aspartate 4-semialdehyde + NADP+ + Phosphate  (cytosol)
   Genes: k141_88_256

9. Carboxyspermidine dehydrogenase (CSPMDDH), EC 1.5.1.43
   L-Aspartate 4-semialdehyde + H+ + NADPH + Putrescine => Carboxyspermidine + H2O + NADP+  (cytosol)
   Genes: k141_100_22
   Rhea 34111, 34112; KEGG R09079; MetaNetX MNXR96936

10. Carboxynorspermidine decarboxylase (CSPMDDC), EC 4.1.1.96
   Carboxyspermidine + H+ => CO2 + Spermidine  (cytosol)
   Genes: k141_28_164
   Rhea 34095, 34096; KEGG R09081; MetaNetX MNXR96935

11. Carbamoyl-phosphate synthase (glutamine-hydrolysing) (CBPS_1)
   2 ATP + L-Glutamine + H2O + Bicarbonate => 2 ADP + Carbamoyl phosphate + L-Glutamate + 2 H+ + Phosphate  (cytosol)
   Genes: k141_28_253 and k141_28_254

12. Cystathionine gamma-lyase (CYSGL)
   O-Acetyl-L-serine + L-Homocysteine => Acetate + L-Cystathionine + H+  (cytosol)
   Genes: k141_100_120

13. 3-deoxy-D-arabino-heptulosonate 7-phosphate synthetase (DDPA_1)
   D-Erythrose 4-phosphate + H2O + Phosphoenolpyruvate => 2-Dehydro-3-deoxy-D-arabino-heptonate 7-phosphate + Phosphate  (cytosol)
   Genes: k141_68_17

14. Homocitrate synthase (HCITS)
   Acetyl-CoA + 2-Oxoglutarate + H2O + 2 H+ => CoA + 2 Hydroxybutane 1 2 4 tricarboxylate C7H7O7  (cytosol)
   Genes: k141_7_91 or k141_7_95
   MetaNetX MNXR100572

15. 3-isopropylmalate dehydrogenase (IPMD_1)
   3-Carboxy-2-hydroxy-4-methylpentanoate + NAD+ => (2S)-2-isopropyl-3-oxosuccinate + H+ + NADH  (cytosol)
   Genes: k141_7_90

16. (2S)-2-isopropyl-3-oxosuccinate decarboxylation (spontaneous) (IPMD2)
   (2S)-2-isopropyl-3-oxosuccinate + H+ => 4-Methyl-2-oxopentanoate + CO2  (cytosol)

17. L-Aspartate 2-oxoglutarate aminotransferase (LASP2OA)
   L-Arogenate + Oxaloacetate <=> L-Aspartate + Prephenate + H+  (cytosol)
   Genes: k141_35_34

18. Argininosuccinate synthase, reversible (ARGSS2)
   L-Aspartate + ATP + L-Citrulline => AMP + N(omega)-(L-Arginino)succinate + Diphosphate + H+  (cytosol)
   Genes: k141_51_242

19. LL-diaminopimelate aminotransferase (LDAPAT), EC 2.6.1.83
   LL-2,6-Diaminoheptanedioate + 2-Oxoglutarate => L-Glutamate + H2O + H+ + 2,3,4,5-Tetrahydrodipicolinate  (cytosol)
   Genes: k141_28_264
   Rhea 23988, 23989; KEGG R07613; MetaNetX MNXR97144

20. L-Histidinol NAD oxidoreductase (LHISO)
   L-Histidinol + NAD+ => H+ + L-Histidinal + NADH  (cytosol)
   Genes: k141_83_152

21. L-Histidinal NAD oxidoreductase (LHIST)
   H2O + L-Histidinal + NAD+ => 2 H+ + L-Histidine + NADH  (cytosol)
   Genes: k141_83_152

22. 5-methyltetrahydropteroyltriglutamate methyltransferase (MHPGLUT2)
   S-Adenosyl-L-homocysteine + H+ + 5 Methyltetrahydropteroyltri L glutamate C25H36N8O12 <=> S-Adenosyl-L-methionine + Tetrahydropteroyltri L glutamate C24H34N8O12  (cytosol)

23. Phosphoribosyl-ATP pyrophosphatase (PRATPP_1)
   H2O + 1-(5-Phosphoribosyl)-ATP => Diphosphate + 1-(5-Phosphoribosyl)-AMP + H+  (cytosol)
   Genes: k141_99_6

24. 2 oxobutanoyl coa phosphotransacetylation (PTAILE)
   2-Methylbutanoyl-CoA + Phosphate => 2 methylbutanoyl p + CoA  (cytosol)
   Genes: k141_51_298

25. 2 methylbutanoyl p acyl kinase (ACKILE)
   2 methylbutanoyl p + ADP => 2 methyl butanoic acid + ATP  (cytosol)
   Genes: k141_51_297

26. Isovaleryl coa phosphotransacetylation (PTALEU)
   Isovaleryl-CoA + Phosphate => CoA + Isovaleryl phosphate  (cytosol)
   Genes: k141_51_298

27. Isovaleryl p acyl kinase (ACKLEU)
   ADP + Isovaleryl phosphate => 3 methylbutanoic acid + ATP  (cytosol)
   Genes: k141_51_297

28. Isobutyryl phosphotransacetylase (PTAVAL)
   Isobutyryl-CoA + Phosphate => CoA + Isobutyryl phosphate  (cytosol)
   Genes: k141_51_298

29. Isobutyryl p acyl kinase (ACKVAL)
   ADP + Isobutyryl phosphate => 2 methylpropanoic acid + ATP  (cytosol)
   Genes: k141_51_297

30. 2 methylpropanoic acid transport H symport (2MPAt6)
   2 methylpropanoic acid [cytosol] + H+ [cytosol] <=> 2 methylpropanoic acid [extracellular space] + H+ [extracellular space]

31. Shikimate kinase (SHKK_1)
   ATP + Shikimate => ADP + Shikimate 5-phosphate + H+  (cytosol)
   Genes: k141_88_78

32. 3-phosphoshikimate 1-carboxyvinyltransferase (PSCVT_1)
   Phosphoenolpyruvate + Shikimate 5-phosphate <=> 5-O-(1-Carboxyvinyl)-3-phosphoshikimate + Phosphate  (cytosol)

33. Phosphoserine:homoserine phosphotransferase (STPT1)
   L-Homoserine + O-Phospho-L-serine => O-Phospho-L-homoserine + L-Serine  (cytosol)
   MetaNetX MNXR104599